# Citrate cycle (TCA cycle) - Thermococcus sp. 4557
KEGG pathway the00020
Organism: Thermococcus sp. 4557 (Prokaryotes > Archaea > Methanobacteriota > Thermococcus)
Genes are placed on KEGG's reference pathway by orthology. The organism may not use every step.
Class: Metabolism > Carbohydrate metabolism

The citrate cycle (TCA cycle, Krebs cycle) is an important aerobic pathway for the final steps of the oxidation of carbohydrates and fatty acids. The cycle starts with acetyl-CoA, the activated form of acetate, derived from glycolysis and pyruvate oxidation for carbohydrates and from beta oxidation of fatty acids. The two-carbon acetyl group in acetyl-CoA is transferred to the four-carbon compound of oxaloacetate to form the six-carbon compound of citrate. In a series of reactions two carbons in citrate are oxidized to CO2 and the reaction pathway supplies NADH for use in the oxidative phosphorylation and other metabolic processes. The pathway also supplies important precursor metabolites including 2-oxoglutarate. At the end of the cycle the remaining four-carbon part is transformed back to oxaloacetate. According to the genome sequence data, many organisms seem to lack genes for the full cycle, but contain genes for specific segments.

[Reactions]
2-Oxoglutarate <=> Succinyl-CoA. 2 Reduced ferredoxin + Succinyl-CoA + CO2 + 2 H+ <=> 2 Oxidized ferredoxin + 2-Oxoglutarate + CoA (R01197, EC 1.2.7.11, 1.2.7.3). Catalysed by 2-oxoglutarate/2-oxoacid ferredoxin oxidoreductase subunit alpha: GQS_02125, GQS_02140; 2-oxoglutarate/2-oxoacid ferredoxin oxidoreductase subunit beta: GQS_02130, GQS_02145; 2-oxoglutarate ferredoxin oxidoreductase subunit delta: GQS_02120; 2-oxoglutarate ferredoxin oxidoreductase subunit gamma: GQS_02135, GQS_02150.
Fumarate <=> (S)-Malate. (S)-Malate <=> Fumarate + H2O (R01082, EC 4.2.1.2). Catalysed by fumarate hydratase subunit alpha: GQS_08195; fumarate hydratase subunit beta: GQS_08200.
Pyruvate <=> Acetyl-CoA. 2 Reduced ferredoxin + Acetyl-CoA + CO2 + 2 H+ <=> 2 Oxidized ferredoxin + Pyruvate + CoA (R01196, EC 1.2.7.1, 1.2.7.11). Catalysed by pyruvate ferredoxin oxidoreductase alpha subunit: porA (GQS_08115); pyruvate ferredoxin oxidoreductase beta subunit: GQS_08110; pyruvate ferredoxin oxidoreductase delta subunit: porD (GQS_08120); 2-oxoglutarate/2-oxoacid ferredoxin oxidoreductase subunit alpha: GQS_02125, GQS_02140; 2-oxoglutarate/2-oxoacid ferredoxin oxidoreductase subunit beta: GQS_02130, GQS_02145; 2-oxoisovalerate/pyruvate ferredoxin oxidoreductase gamma subunit: GQS_08140.
Oxaloacetate => Phosphoenolpyruvate. GTP + Oxaloacetate <=> GDP + Phosphoenolpyruvate + CO2 (R00431, EC 4.1.1.32). Catalysed by phosphoenolpyruvate carboxykinase (GTP): GQS_03810.
Oxaloacetate => Phosphoenolpyruvate. ITP + Oxaloacetate <=> IDP + Phosphoenolpyruvate + CO2 (R00726, EC 4.1.1.32). Catalysed by phosphoenolpyruvate carboxykinase (GTP): GQS_03810.
Pyruvate => Oxaloacetate. ATP + Pyruvate + HCO3- <=> ADP + Orthophosphate + Oxaloacetate (R00344, EC 6.4.1.1). Catalysed by pyruvate carboxylase subunit B: GQS_00525.

[Compounds on the reference map, across all species]
Pyruvate; Acetyl-CoA; 2-Oxoglutarate; Oxaloacetate; Succinate; Thiamin diphosphate; Phosphoenolpyruvate; Succinyl-CoA; Fumarate; (S)-Malate; Citrate; Isocitrate; cis-Aconitate; 2-(alpha-Hydroxyethyl)thiamine diphosphate; Oxalosuccinate; 3-Carboxy-1-hydroxypropyl-ThPP; Enzyme N6-(lipoyl)lysine; Enzyme N6-(dihydrolipoyl)lysine; [Dihydrolipoyllysine-residue succinyltransferase] S-succinyldihydrolipoyllysine; [Dihydrolipoyllysine-residue acetyltransferase] S-acetyldihydrolipoyllysine

[Modules complete in this genome]
Gluconeogenesis, oxaloacetate => fructose-6P (M00003)
Pyruvate oxidation, pyruvate => acetyl-CoA (M00307)

[Related pathways]
Glycolysis / Gluconeogenesis; Fatty acid biosynthesis; Fatty acid degradation; Oxidative phosphorylation; Arginine biosynthesis; Alanine, aspartate and glutamate metabolism; Valine, leucine and isoleucine degradation; Tyrosine metabolism; D-Amino acid metabolism; Glyoxylate and dicarboxylate metabolism
